Path2Models BMID000000141324: Peptidoglycan biosynthesis
Organism: Salmonella paratyphi A (strain AKU_12601)
14 reactions and 22 genes.
The model assigns no subsystems; reactions are grouped by the KEGG pathway of their KEGG reaction, so a group may be only a fragment of its pathway. Arrows are two-way because the pipeline did not curate directions.

- H(+) + UDP-N-acetylmuramoyl-L-alanyl-D-glutamyl-6-carboxy-L-lysyl-D-alanyl-D-alanine + ADP + phosphate <-> UDP-N-acetylmuramoyl-L-alanyl-D-gamma-glutamyl-meso-2,6-diaminoheptanedioate(4-) + ATP + D-alanyl-D-alanine in the intracellular. UDP-N-acetylmuramoyl-L-alanyl-D-glutamyl-meso-2,6-diaminoheptanedioate:D-alanyl-D-alanine ligase(ADP-forming) (EC 6.3.2.10, 6.3.2.15), encoded by SSPA0122 or MetaCyc_GH9O_157_MONOMER. KEGG R04617.
- H(+) + D-alanyl-D-alanine + ADP + phosphate <-> 2 D-alanine zwitterion + ATP in the intracellular. D-alanine:D-alanine ligase (ADP-forming) (EC 6.3.2.4), encoded by SSPA0128 or MetaCyc_GH9O_163_MONOMER or MetaCyc_GH9O_3205_MONOMER. KEGG R01150.
- H(+) + ADP + UDP-N-acetyl-alpha-D-muramoyl-L-alanyl-gamma-D-glutamyl-L-lysyl-D-alanyl-D-alanine + phosphate <-> ATP + D-alanyl-D-alanine + UDP-N-acetylmuramoyl-L-alanyl-D-gamma-glutamyl-L-lysine(3-) in the intracellular. UDP-N-acetylmuramoyl-L-alanyl-D-glutamyl-L-lysine:alanyl-D-alanine ligase (ADP-forming) (EC 6.3.2.10), encoded by SSPA0122. KEGG R04573.
- H(+) + UDP-N-acetylmuramoyl-L-alanyl-D-gamma-glutamyl-meso-2,6-diaminoheptanedioate(4-) + ADP + phosphate <-> ATP + meso-2,6-diaminopimelic acid dizwitterion + UDP-N-acetylmuramoyl-L-alanyl-D-glutamate(4-) in the intracellular. UDP-N-acetylmuramoyl-L-alanyl-D-glutamate:(L)-meso-2,6-diaminoheptanedioate gamma-ligase (ADP-forming) (EC 6.3.2.13), encoded by SSPA0121 or MetaCyc_GH9O_156_MONOMER. KEGG R02788.
- H(+) + ADP + phosphate + UDP-N-acetylmuramoyl-L-alanyl-D-glutamate(4-) <-> UDP-N-acetylmuramoyl-L-alaninate(3-) + ATP + D-glutamate in the intracellular. UDP-N-acetylmuramoyl-L-alanine:D-glutamate ligase(ADP-forming) (EC 6.3.2.9), encoded by SSPA0124 or MetaCyc_GH9O_159_MONOMER. KEGG R02783.
- H(+) + UDP-N-acetylmuramoyl-L-alaninate(3-) + ADP + phosphate <-> ATP + L-alanine zwitterion + UDP-N-acetyl-alpha-D-muramate in the intracellular. UDP-N-acetylmuramate:L-alanine ligase (ADP-forming) (EC 6.3.2.8), encoded by SSPA0127 or MetaCyc_GH9O_162_MONOMER. KEGG R03193.
- H(+) + NADH(2-) + UDP-N-acetyl-3-O-(1-carboxylatovinyl)-alpha-D-glucosamine <-> UDP-N-acetyl-alpha-D-muramate + NAD(+) in the intracellular. UDP-N-acetylmuramate:NADP+ oxidoreductase (EC 1.1.1.158), encoded by SSPA3695. KEGG R03191.
- H(+) + UDP-N-acetyl-3-O-(1-carboxylatovinyl)-alpha-D-glucosamine + NADPH <-> NADP(+) + UDP-N-acetyl-alpha-D-muramate in the intracellular. UDP-N-acetylmuramate:NADP+ oxidoreductase (EC 1.1.1.158), encoded by SSPA3695 or MetaCyc_GH9O_5114_MONOMER. KEGG R03192.
- H2O + Undecaprenyl diphosphate <-> H(+) + ditrans,octacis-undecaprenyl phosphate + phosphate in the intracellular. undecaprenyl-diphosphate phosphohydrolase (EC 3.6.1.27), encoded by SSPA2869 or MetaCyc_GH9O_2623_MONOMER or MetaCyc_GH9O_3990_MONOMER. KEGG R05627.
- undecaprenyldiphosphonato-N-acetylmuramoyl-L-alanyl-D-gamma-glutamyl-L-lysyl-D-alanyl-D-alanine + UMP(2-) <-> UDP-N-acetyl-alpha-D-muramoyl-L-alanyl-gamma-D-glutamyl-L-lysyl-D-alanyl-D-alanine + ditrans,octacis-undecaprenyl phosphate in the intracellular. UDPMurAc(oyl-L-Ala-D-gamma-Glu-L-Lys-D-Ala-D-Ala):undecaprenyl-phosphate phospho-N-acetylmuramoyl-pentapeptide-transferase (EC 2.7.8.13), encoded by SSPA0123. KEGG R05629.
- UDP-N-acetylmuramoyl-L-alanyl-D-glutamyl-6-carboxy-L-lysyl-D-alanyl-D-alanine + ditrans,octacis-undecaprenyl phosphate <-> N-acetylmuramoyl-L-alanyl-D-glutamyl-meso-2,6-diaminopimelyl-D-alanyl-D-alanine-diphosphoundecaprenol + UMP(2-) in the intracellular. UDP-N-acetylmuramoyl-L-alanyl-gamma-D-glutamyl-meso-2,6-diaminopimeloyl-D-alanyl-D-alanine:undecaprenyl-phosphate phospho-N-acetylmuramoyl-pentapeptide-transferase (EC 2.7.8.13), encoded by SSPA0123 or MetaCyc_GH9O_158_MONOMER. KEGG R05630.
- H(+) + N-acetylmuramoyl-L-alanyl-D-glutamyl-meso-2,6-diaminopimelyl-D-alanyl-D-alanine-diphosphoundecaprenyl-N-acetylglucosamine + UDP <-> N-acetylmuramoyl-L-alanyl-D-glutamyl-meso-2,6-diaminopimelyl-D-alanyl-D-alanine-diphosphoundecaprenol + UDP-N-acetyl-alpha-D-glucosamine(2-) in the intracellular. UDP-N-acetyl-D-glucosamine:undecaprenyl-diphospho-N-acetylmuramoyl-L-alanyl-gamma-D-glutamyl-meso-2,6-diaminopimeloyl-D-alanyl-D-alanine 4-beta-N-acetylglucosaminlytransferase (EC 2.4.1.227), encoded by SSPA0126 or MetaCyc_GH9O_161_MONOMER. KEGG R05032, R06174.
- UDP-N-acetyl-alpha-D-glucosamine(2-) + phosphoenolpyruvate <-> UDP-N-acetyl-3-O-(1-carboxylatovinyl)-alpha-D-glucosamine + phosphate in the intracellular. Phosphoenolpyruvate:UDP-N-acetyl-D-glucosamine 1-carboxyvinyl-transferase (EC 2.5.1.7), encoded by SSPA2962 or MetaCyc_GH9O_4114_MONOMER. KEGG R00660.
- H(+) + undecaprenyldiphosphonato-N-acetyl-(N-acetylglucosaminyl)muramoyl-L-alanyl-gamma-D-glutamyl-L-lysyl-D-alanyl-D-alanine + UDP <-> undecaprenyldiphosphonato-N-acetylmuramoyl-L-alanyl-D-gamma-glutamyl-L-lysyl-D-alanyl-D-alanine + UDP-N-acetyl-alpha-D-glucosamine(2-) in the intracellular. UDP-N-acetyl-D-glucosamine:N-acetyl-alpha-D-muramyl(oyl-L-Ala-gamma-D-Glu-L-Lys-D-Ala-D-Ala)-diphosphoundecaprenol 4-beta-N-acetylglucosaminlytransferase (EC 2.4.1.227), encoded by SSPA0126 or MetaCyc_GH9O_161_MONOMER. KEGG R05662, R06173.